428_or_mb1_mdr_rdr_dp_mb2_lib_bz_fix (JorgeAEP/JorgeEspejel_MasterThesis): Terpenoid backbone biosynthesis
Organism: an organism or community that the file does not name
3 reactions and 9 genes.
The model file names no subsystems; reactions are grouped by the subsystem or pathway that their identifiers have in BiGG, VMH, KEGG or MetaCyc, so a group may be only a fragment of its pathway.

1. Hydroxymethylglutaryl-CoA lyase, EC 4.1.3.4
   Hydroxymethylglutaryl CoA → Acetoacetate + Acetyl-CoA  (cytosol)
   Genes: IHNGAE_01023 or IHNGAE_04779 or IHNGAE_01091 or IHNGAE_01239 or IHNGAE_01245 or IHNGAE_01418 or IHNGAE_04789 or IHNGAE_04915

2. MECDPDH4E
   2-C-methyl-D-erythritol 2,4-cyclodiphosphate + Reduced ferredoxin + H+ ⇌ Oxidized ferredoxin + 1-hydroxy-2-methyl-2-(E)-butenyl 4-diphosphate + H2O  (cytosol)
   Genes: IHNGAE_03725

3. 2C-methyl-D-erythritol 2,4 cyclodiphosphate dehydratase
   2-C-methyl-D-erythritol 2,4-cyclodiphosphate + NADPH → 1-hydroxy-2-methyl-2-(E)-butenyl 4-diphosphate + H2O + NADP+  (cytosol)
   Genes: IHNGAE_03725

Genes: IHNGAE_01023, IHNGAE_04779, IHNGAE_01091, IHNGAE_01239, IHNGAE_01245, IHNGAE_01418, IHNGAE_04789, IHNGAE_04915, IHNGAE_03725